A KEGG organism pathway
Organism: Escherichia coli O44:H18 042 (EAEC) (Prokaryotes > Bacteria > Enterobacteria > Escherichia)
The steps and any description are KEGG's general ones. This genome's genes are matched to them by orthology.

## Reaction sequence 1
(1) L-Glutamate => N-Acetyl-L-glutamate. Acetyl-CoA + L-Glutamate <=> CoA + N-Acetyl-L-glutamate (R00259, EC 2.3.1.1). Catalysed by amino-acid N-acetyltransferase: argA (EC042_3014).
(2) N-Acetyl-L-glutamate => N-Acetyl-L-glutamate 5-phosphate. ATP + N-Acetyl-L-glutamate <=> ADP + N-Acetyl-L-glutamate 5-phosphate (R02649, EC 2.7.2.8). Catalysed by acetylglutamate kinase: argB (EC042_4334).
(3) N-Acetyl-L-glutamate 5-phosphate => N-Acetyl-L-glutamate 5-semialdehyde. N-Acetyl-L-glutamate 5-semialdehyde + Orthophosphate + NADP+ <=> N-Acetyl-L-glutamate 5-phosphate + NADPH + H+ (R03443, EC 1.2.1.38). Catalysed by N-acetyl-gamma-glutamyl-phosphate reductase: argC (EC042_4333).
(4) N-Acetyl-L-glutamate 5-semialdehyde => N-Acetylornithine. N-Acetylornithine + 2-Oxoglutarate <=> N-Acetyl-L-glutamate 5-semialdehyde + L-Glutamate (R02283, EC 2.6.1.11). Catalysed by acetylornithine/N-succinyldiaminopimelate aminotransferase: argD (EC042_3622).
(5) N-Acetylornithine => L-Ornithine. N-Acetylornithine + H2O <=> Acetate + L-Ornithine (R00669, EC 3.5.1.16). Catalysed by acetylornithine deacetylase: argE (EC042_4332).

## Reaction sequence 2
(1) Carbamoyl phosphate + L-Ornithine => L-Citrulline. Carbamoyl phosphate + L-Ornithine <=> Orthophosphate + L-Citrulline (R01398, EC 2.1.3.3). Catalysed by ornithine carbamoyltransferase: argI (EC042_4729).
(2) L-Citrulline + L-Aspartate => N-(L-Arginino)succinate. ATP + L-Citrulline + L-Aspartate <=> AMP + Diphosphate + N-(L-Arginino)succinate (R01954, EC 6.3.4.5). Catalysed by argininosuccinate synthase: argG (EC042_3463).
(3) N-(L-Arginino)succinate => L-Arginine + Fumarate. N-(L-Arginino)succinate <=> Fumarate + L-Arginine (R01086, EC 4.3.2.1). Catalysed by argininosuccinate lyase: argH (EC042_4335).

## Reaction sequence 3 (genes listed for only part of it)
(1) Ammonia => L-Glutamine. ATP + L-Glutamate + Ammonia <=> ADP + Orthophosphate + L-Glutamine (R00253, EC 6.3.1.2). Catalysed by glutamine synthetase: glnA (EC042_4243).
(2) L-Glutamine => Carbamoyl phosphate. 2 ATP + L-Glutamine + HCO3- + H2O <=> 2 ADP + Orthophosphate + L-Glutamate + Carbamoyl phosphate (R00575, EC 6.3.5.5). Catalysed by carbamoyl-phosphate synthase large subunit: carB (EC042_0035); carbamoyl-phosphate synthase small subunit: carA (EC042_0034).
(3) Carbamoyl phosphate => L-Citrulline. Reaction R01398 (argI), as in step 1 of reaction sequence 2.
(4) L-Citrulline => N-(L-Arginino)succinate. Reaction R01954 (argG), as in step 2 of reaction sequence 2.
(5) N-(L-Arginino)succinate => L-Arginine. Reaction R01086 (argH), as in step 3 of reaction sequence 2.
(6) L-Arginine => CO2 + Ammonia. Reaction R13308. No gene is listed for this step.

## Further reactions
* N-Acetyl-L-citrulline => L-Citrulline. N-Acetyl-L-citrulline + H2O <=> Acetate + L-Citrulline (R09107, EC 3.5.1.16). Catalysed by acetylornithine deacetylase: argE.
* Ammonia <=> Carbamoyl phosphate. ATP + Ammonia + HCO3- <=> ADP + Carbamoyl phosphate + H2O (R00150, EC 2.7.2.2). Catalysed by carbamate kinase: EC042_0358, arcC (EC042_0564), arcC (EC042_3085).
* L-Glutamate <=> Ammonia. L-Glutamate + NADP+ + H2O <=> 2-Oxoglutarate + Ammonia + NADPH + H+ (R00248, EC 1.4.1.4). Catalysed by glutamate dehydrogenase (NADP+): gdhA (EC042_1926).
* L-Glutamine => Ammonia. L-Glutamine + H2O <=> L-Glutamate + Ammonia (R00256, EC 3.5.1.2, 6.3.5.5). Catalysed by glutaminase: glsA1 (EC042_0524), glsA2 (EC042_1657); carbamoyl-phosphate synthase large subunit: carB; carbamoyl-phosphate synthase small subunit: carA.
* 2-Oxoglutarate => L-Glutamate. L-Alanine + 2-Oxoglutarate <=> Pyruvate + L-Glutamate (R00258, EC 2.6.1.2). Catalysed by alanine-synthesizing transaminase: EC042_2531.
* 2-Oxoglutarate => L-Glutamate. L-Aspartate + 2-Oxoglutarate <=> Oxaloacetate + L-Glutamate (R00355, EC 2.6.1.1). Catalysed by aspartate aminotransferase: aspC (EC042_1019).

The pathway described above: Arginine biosynthesis - Escherichia coli O44:H18 042 (EAEC)
KEGG pathway elo00220
Class: Metabolism > Amino acid metabolism

## Modules complete in this genome
* Ornithine biosynthesis, glutamate => ornithine (M00028)
* Arginine biosynthesis, ornithine => arginine (M00844)
